Arginine and proline metabolism in Anaeromassilibacillus sp. An172
Subsystem of 1965570.0 (lanl/friendlyNets), a genome-scale metabolic model of Anaeromassilibacillus sp. An172. It holds 16 reactions and 13 genes.
The model file names no subsystems; reactions are grouped by the subsystem or pathway that their identifiers have in BiGG, VMH, KEGG or MetaCyc, so a group may be only a fragment of its pathway.

reaction | equation | compartment | EC | gene rule | PMID
N2-Acetyl-L-ornithine:2-oxoglutarate aminotransferase | 2-Oxoglutarate + N-Acetylornithine <=> 2-Acetamido-5-oxopentanoate + L-Glutamate | cytosol | 2.6.1.11 | WP_087376761.1 | -
ATP:L-glutamate 5-phosphotransferase | L-Glutamate + ATP => L-Glutamyl 5-phosphate + ADP | cytosol | 2.7.2.11 | WP_087377528.1 | -
L-glutamate-5-semialdehyde:NADP+ 5-oxidoreductase (phosphorylating) | NADPH + H+ + L-Glutamyl 5-phosphate => L-Glutamate5-semialdehyde + NADP + Phosphate | cytosol | 1.2.1.41 | WP_087377530.1 | -
L-glutamate 5-semialdehyde dehydratase (spontaneous) | L-Glutamate5-semialdehyde => H2O + H+ + 1-Pyrroline-5-carboxylate | cytosol | - | - | -
L-Proline:NADP+ 5-oxidoreductase | NADP + L-Proline <=> 1-Pyrroline-5-carboxylate + NADPH + 2 H+ | cytosol | 1.5.1.2 | WP_087376156.1 | -
L-Proline:NAD+ 5-oxidoreductase | NAD + L-Proline <=> NADH + 2 H+ + 1-Pyrroline-5-carboxylate | cytosol | 1.5.1.2 | WP_087376156.1 | -
Acetyl-CoA:L-glutamate N-acetyltransferase | Acetyl-CoA + L-Glutamate => N-Acetyl-L-glutamate + CoA + H+ | cytosol | 2.3.1.1 | WP_087376755.1 | -
N2-Acetyl-L-ornithine:L-glutamate N-acetyltransferase | N-Acetylornithine + L-Glutamate <=> Ornithine + N-Acetyl-L-glutamate | cytosol | 2.3.1.35 | WP_087376755.1 | -
L-ornithine carboxy-lyase (putrescine-forming) | Ornithine + H+ => Putrescine + CO2 | cytosol | 4.1.1.17 | WP_087378789.1 | -
carboxyspermidine:NADP+ oxidoreductase | NADPH + H+ + Putrescine + L-Aspartate4-semialdehyde <=> H2O + NADP + (2S)-2-amino-5-[(3-aminopropyl)amino]pentanoate | cytosol | 1.5.1.-, 1.5.1.43 | WP_087376200.1 | -
carboxyspermidine carboxy-lyase (spermidine-forming) | (2S)-2-amino-5-[(3-aminopropyl)amino]pentanoate + H+ => CO2 + Spermidine | cytosol | 4.1.1.-, 4.1.1.96 | WP_087376201.1 | -
Carbamoyl-phosphate:L-ornithine carbamoyltransferase | Ornithine + Carbamoylphosphate => Phosphate + H+ + Citrulline | cytosol | 2.1.3.3 | WP_087376763.1 | -
ATP:N-acetyl-L-glutamate 5-phosphotransferase | ATP + N-Acetyl-L-glutamate <=> n-acetylglutamyl-phosphate + ADP | cytosol | 2.7.2.8 | WP_087376757.1 | -
N-acetyl-L-glutamate-5-semialdehyde:NADP+ 5-oxidoreductase (phosphrylating) | NADPH + H+ + n-acetylglutamyl-phosphate => NADP + Phosphate + 2-Acetamido-5-oxopentanoate | cytosol | 1.2.1.38 | WP_087376753.1 | -
L-arginine carboxy-lyase (agmatine-forming) | L-Arginine + H+ => Agmatine + CO2 | cytosol | 4.1.1.19 | WP_087378789.1 or WP_087376198.1 | -
Agmatine amidinohydrolase | H2O + Agmatine => Urea + Putrescine | cytosol | 3.5.3.11 | WP_087376323.1 | -